A KEGG organism pathway
Organism: Mameliella alba (Prokaryotes > Bacteria > Alphaproteobacteria > Mameliella) (part 3 of 3)
Genes are placed on KEGG's reference pathway by orthology. The organism may not use every step.

## Further reactions
O-Succinyl-L-homoserine + Hydrogen sulfide <=> L-Homocysteine + Succinate (R01288, EC 2.5.1.-). Catalysed by O-succinylhomoserine sulfhydrylase: metZ (KU6B_35370).
Hydrogen sulfide <=> Polysulfide. n Hydrogen sulfide + n Quinone <=> Polysulfide + n Hydroquinone (R10152, EC 1.8.5.4). Catalysed by sulfide:quinone oxidoreductase: KU6B_22220, KU6B_51300.
Methanethiol <=> Hydrogen sulfide. Methanethiol + Oxygen + H2O <=> Hydrogen sulfide + Formaldehyde + Hydrogen peroxide (R01851, EC 1.8.3.4). Catalysed by methanethiol oxidase: KU6B_06260.
Thiosulfate <=> Sulfite. Thiosulfate + Cyanide ion <=> Sulfite + Thiocyanate (R01931, EC 2.8.1.1). Catalysed by thiosulfate/3-mercaptopyruvate sulfurtransferase: KU6B_05050, KU6B_34340, SseA (KU6B_46260).
Parapyruvate <=> Pyruvate. Parapyruvate <=> 2 Pyruvate (R00008, EC 4.1.3.17). Catalysed by 4-hydroxy-4-methyl-2-oxoglutarate aldolase: KU6B_17170, fldZ (KU6B_25070).
D-Glucose 1-phosphate <=> UDP-glucose. UTP + D-Glucose 1-phosphate <=> Diphosphate + UDP-glucose (R00289, EC 2.7.7.9). Catalysed by UTP--glucose-1-phosphate uridylyltransferase: galU (KU6B_52230).
UDP-glucose <=> UDP-glucuronate. UDP-glucose + H2O + 2 NAD+ <=> UDP-glucuronate + 2 NADH + 2 H+ (R00286, EC 1.1.1.22). Catalysed by UDPglucose 6-dehydrogenase: KU6B_53310.
4-Carboxy-4-hydroxy-2-oxoadipate <=> Pyruvate + Oxaloacetate. 4-Carboxy-4-hydroxy-2-oxoadipate <=> Oxaloacetate + Pyruvate (R00350, EC 4.1.3.17). Catalysed by 4-hydroxy-4-methyl-2-oxoglutarate aldolase: KU6B_17170, fldZ.
O-Phospho-L-serine <=> L-Serine. O-Phospho-L-serine + H2O <=> L-Serine + Orthophosphate (R00582, EC 3.1.3.3). Catalysed by phosphoserine phosphatase: serB (KU6B_01970).
Ethanol <=> Acetaldehyde. Ethanol + NAD+ <=> Acetaldehyde + NADH + H+ (R00754, EC 1.1.1.1). Catalysed by S-(hydroxymethyl)glutathione dehydrogenase / alcohol dehydrogenase: adhI_1, KU6B_14420, KU6B_44890, adhI_2.
D-Fructose 1-phosphate <=> Glycerone phosphate. D-Fructose 1-phosphate <=> Glycerone phosphate + D-Glyceraldehyde (R02568, EC 4.1.2.13). Catalysed by fructose-bisphosphate aldolase, class I: KU6B_30690; fructose-bisphosphate aldolase, class II: KU6B_05390.
D-Glucose 1-phosphate <=> alpha-D-Glucose. D-Glucose 1-phosphate + H2O <=> alpha-D-Glucose + Orthophosphate (R00947, EC 3.1.3.10). Catalysed by glucose-1-phosphatase: KU6B_33170.
alpha-D-Glucose <=> beta-D-Glucose (R01602, EC 5.1.3.3). Catalysed by aldose 1-epimerase: galM (KU6B_00580).
D-Glucono-1,5-lactone <=> D-Gluconic acid. D-Glucono-1,5-lactone + H2O <=> D-Gluconic acid (R01519, EC 3.1.1.17). Catalysed by gluconolactonase: KU6B_34730, KU6B_41060.
beta-D-Glucose <=> beta-D-Glucose 6-phosphate. ATP + beta-D-Glucose <=> ADP + beta-D-Glucose 6-phosphate (R01600, EC 2.7.1.2). Catalysed by glucokinase: glk (KU6B_30030).
alpha-D-Glucose <=> alpha-D-Glucose 6-phosphate. ATP + alpha-D-Glucose <=> ADP + alpha-D-Glucose 6-phosphate (R01786, EC 2.7.1.2). Catalysed by glucokinase: glk.
D-Glucose 1-phosphate <=> alpha-D-Glucose 6-phosphate (R00959, EC 5.4.2.2). Catalysed by phosphoglucomutase: pgm (KU6B_51990).
myo-Inositol <=> 2,4,6/3,5-Pentahydroxycyclohexanone. myo-Inositol + NAD+ <=> 2,4,6/3,5-Pentahydroxycyclohexanone + NADH + H+ (R01183, EC 1.1.1.18). Catalysed by myo-inositol 2-dehydrogenase / D-chiro-inositol 1-dehydrogenase: KU6B_14690, KU6B_33550.
2,4,6/3,5-Pentahydroxycyclohexanone <=> 3D-3,5/4-Trihydroxycyclohexane-1,2-dione. 2,4,6/3,5-Pentahydroxycyclohexanone <=> 3D-3,5/4-Trihydroxycyclohexane-1,2-dione + H2O (R02782, EC 4.2.1.44). Catalysed by inosose dehydratase: iolE (KU6B_44240).
3D-3,5/4-Trihydroxycyclohexane-1,2-dione <=> 5-Deoxy-D-glucuronate. 3D-3,5/4-Trihydroxycyclohexane-1,2-dione + H2O <=> 5-Deoxy-D-glucuronate (R08603, EC 3.7.1.22). Catalysed by 3D-(3,5/4)-trihydroxycyclohexane-1,2-dione acylhydrolase (decyclizing): iolD (KU6B_44230).
5-Deoxy-D-glucuronate <=> 2-Deoxy-5-keto-D-gluconic acid (R08503, EC 5.3.1.30). Catalysed by 5-deoxy-glucuronate isomerase: iolB (KU6B_44270).
2-Deoxy-5-keto-D-gluconic acid <=> 2-Deoxy-5-keto-D-gluconic acid 6-phosphate. 2-Deoxy-5-keto-D-gluconic acid + ATP <=> 2-Deoxy-5-keto-D-gluconic acid 6-phosphate + ADP (R05661, EC 2.7.1.92). Catalysed by 5-dehydro-2-deoxygluconokinase: iolC (KU6B_44220).
Pyridoxamine <=> Pyridoxal. Pyridoxamine + H2O + Oxygen <=> Pyridoxal + Ammonia + Hydrogen peroxide (R01710, EC 1.4.3.5). Catalysed by pyridoxamine 5'-phosphate oxidase: pdxH (KU6B_27840).
Pyridoxine <=> Pyridoxal. Pyridoxine + Oxygen <=> Pyridoxal + Hydrogen peroxide (R01711, EC 1.4.3.5). Catalysed by pyridoxamine 5'-phosphate oxidase: pdxH.
O-Phospho-L-homoserine <=> L-Threonine. O-Phospho-L-homoserine + H2O <=> L-Threonine + Orthophosphate (R01466, EC 4.2.3.1). Catalysed by threonine synthase: thrC (KU6B_38910).
L-Threonine <=> Glycine. L-Threonine <=> Glycine + Acetaldehyde (R00751, EC 4.1.2.48). Catalysed by threonine aldolase: KU6B_08610.
L-Homoserine <=> L-Aspartate 4-semialdehyde. L-Homoserine + NAD+ <=> L-Aspartate 4-semialdehyde + NADH + H+ (R01773, EC 1.1.1.3). Catalysed by homoserine dehydrogenase: KU6B_15370.
L-Homoserine <=> L-Aspartate 4-semialdehyde. L-Homoserine + NADP+ <=> L-Aspartate 4-semialdehyde + NADPH + H+ (R01775, EC 1.1.1.3). Catalysed by homoserine dehydrogenase: KU6B_15370.
L-Homoserine <=> O-Succinyl-L-homoserine. Succinyl-CoA + L-Homoserine <=> CoA + O-Succinyl-L-homoserine (R01777, EC 2.3.1.46). Catalysed by homoserine O-succinyltransferase/O-acetyltransferase: metA (KU6B_28240).
L-Rhamnose <=> L-Rhamnulose (R02437, EC 5.3.1.14). Catalysed by L-rhamnose isomerase: rhaA (KU6B_34120).
(S)-Lactate <=> Pyruvate. (S)-Lactate + NAD+ <=> Pyruvate + NADH + H+ (R00703, EC 1.1.1.27). Catalysed by L-lactate dehydrogenase: ldh (KU6B_49650).
2-Dehydro-3-deoxy-L-rhamnonate <=> 2,4-Diketo-3-deoxy-L-fuconate. 2-Dehydro-3-deoxy-L-rhamnonate + NAD+ <=> 2,4-Diketo-3-deoxy-L-fuconate + NADH + H+ (R11339, EC 1.1.1.401). Catalysed by 2-dehydro-3-deoxy-L-rhamnonate dehydrogenase (NAD+): KU6B_07020.
D-Mannonate <=> D-Fructuronate. D-Mannonate + NAD+ <=> D-Fructuronate + NADH + H+ (R02454, EC 1.1.1.57). Catalysed by fructuronate reductase: KU6B_34060.
(4R,7R)-4-Isopropenyl-7-methyl-2-oxo-oxepanone <=> (3R)-6-Hydroxy-3-isopropenyl-heptanoate. (4R,7R)-4-Isopropenyl-7-methyl-2-oxo-oxepanone + H2O <=> (3R)-6-Hydroxy-3-isopropenyl-heptanoate (R06390, EC 3.1.1.83). Catalysed by epsilon-lactone hydrolase: KU6B_49780, KU6B_59960.
Trimethylamine N-oxide <=> Dimethylamine. Trimethylamine N-oxide <=> Dimethylamine + Formaldehyde (R02512, EC 4.1.2.32). Catalysed by trimethylamine-oxide aldolase: KU6B_40090.
Cyclohexanone <=> epsilon-Caprolactone. Cyclohexanone + Oxygen + NADPH + H+ <=> epsilon-Caprolactone + NADP+ + H2O (R02231, EC 1.14.13.22). Catalysed by cyclohexanone monooxygenase: KU6B_59950.
epsilon-Caprolactone <=> 6-Hydroxyhexanoic acid. epsilon-Caprolactone + H2O <=> 6-Hydroxyhexanoic acid (R03751, EC 3.1.1.17, 3.1.1.83). Catalysed by gluconolactonase: KU6B_34730, KU6B_41060; epsilon-lactone hydrolase: KU6B_49780, KU6B_59960.
4-Hydroxyphenylacetate <=> 3,4-Dihydroxyphenylacetate. 4-Hydroxyphenylacetate + Oxygen + NADH + H+ <=> 3,4-Dihydroxyphenylacetate + NAD+ + H2O (R02698, EC 1.14.14.9). Catalysed by 4-hydroxyphenylacetate 3-monooxygenase: KU6B_25150.
N-Succinyl-LL-2,6-diaminoheptanedioate <=> LL-2,6-Diaminoheptanedioate. N-Succinyl-LL-2,6-diaminoheptanedioate + H2O <=> Succinate + LL-2,6-Diaminoheptanedioate (R02734, EC 3.5.1.18). Catalysed by succinyl-diaminopimelate desuccinylase: KU6B_07130, dapE (KU6B_51580).
LL-2,6-Diaminoheptanedioate <=> meso-2,6-Diaminoheptanedioate (R02735, EC 5.1.1.7). Catalysed by diaminopimelate epimerase: dapF (KU6B_04020).
meso-2,6-Diaminoheptanedioate <=> L-Lysine. meso-2,6-Diaminoheptanedioate <=> L-Lysine + CO2 (R00451, EC 4.1.1.20). Catalysed by diaminopimelate decarboxylase: lysA (KU6B_00760).
4-Hydroxy-3-methoxy-benzaldehyde <=> Vanillate. 4-Hydroxy-3-methoxy-benzaldehyde + NAD+ + H2O <=> Vanillate + NADH + H+ (R05699, EC 1.2.1.67). Catalysed by vanillin dehydrogenase: vdh_2 (KU6B_12120).
Vanillate <=> 3,4-Dihydroxybenzoate. Vanillate + Oxygen + NADH + H+ <=> 3,4-Dihydroxybenzoate + NAD+ + H2O + Formaldehyde (R05274, EC 1.14.13.82). Catalysed by vanillate monooxygenase ferredoxin subunit: KU6B_35140.
Vanillate <=> 3,4-Dihydroxybenzoate. Vanillate + Tetrahydrofolate <=> 3,4-Dihydroxybenzoate + 5-Methyltetrahydrofolate (R10136, EC 2.1.1.341). Catalysed by vanillate/3-O-methylgallate O-demethylase: gcvT_2 (KU6B_14370).
2-Hydroxycyclohexan-1-one <=> 1-Oxa-2-oxo-3-hydroxycycloheptane. NADPH + 2-Hydroxycyclohexan-1-one + H+ + Oxygen <=> NADP+ + 1-Oxa-2-oxo-3-hydroxycycloheptane + H2O (R06622, EC 1.14.13.22). Catalysed by cyclohexanone monooxygenase: KU6B_59950.
2-Carboxy-2,5-dihydro-5-oxofuran-2-acetate <=> 3-Carboxy-cis,cis-muconate (R03307, EC 5.5.1.2). Catalysed by 3-carboxy-cis,cis-muconate cycloisomerase: KU6B_44870.
2-Carboxy-2,5-dihydro-5-oxofuran-2-acetate <=> 2-Oxo-2,3-dihydrofuran-5-acetate. 2-Carboxy-2,5-dihydro-5-oxofuran-2-acetate <=> 2-Oxo-2,3-dihydrofuran-5-acetate + CO2 (R03470, EC 4.1.1.44). Catalysed by 4-carboxymuconolactone decarboxylase: pcaC (KU6B_13530), KU6B_13820, KU6B_23810, KU6B_39400.
D-Allose 6-phosphate <=> D-Allulose 6-phosphate (R09030, EC 5.3.1.6). Catalysed by ribose 5-phosphate isomerase B: KU6B_52570.
3-Hydroxy-3-(4-methylpent-3-en-1-yl)glutaryl-CoA <=> 7-Methyl-3-oxo-6-octenoyl-CoA. 3-Hydroxy-3-(4-methylpent-3-en-1-yl)glutaryl-CoA <=> 7-Methyl-3-oxo-6-octenoyl-CoA + Acetate (R08090, EC 4.1.3.4). Catalysed by hydroxymethylglutaryl-CoA lyase: hmgL (KU6B_23470).
7-Methyl-3-oxo-6-octenoyl-CoA <=> 5-Methylhex-4-enoyl-CoA + Acetyl-CoA. 7-Methyl-3-oxo-6-octenoyl-CoA + CoA <=> 5-Methylhex-4-enoyl-CoA + Acetyl-CoA (R08091, EC 2.3.1.16). Catalysed by acetyl-CoA acyltransferase: KU6B_13470.
(2E)-5-Methylhexa-2,4-dienoyl-CoA <=> 3-Hydroxy-5-methylhex-4-enoyl-CoA. (2E)-5-Methylhexa-2,4-dienoyl-CoA + H2O <=> 3-Hydroxy-5-methylhex-4-enoyl-CoA (R08093, EC 4.2.1.17). Catalysed by 3-hydroxyacyl-CoA dehydrogenase / enoyl-CoA hydratase / 3-hydroxybutyryl-CoA epimerase: KU6B_12670.
3-Hydroxy-5-methylhex-4-enoyl-CoA <=> 5-Methyl-3-oxo-4-hexenoyl-CoA. 3-Hydroxy-5-methylhex-4-enoyl-CoA + NAD+ <=> 5-Methyl-3-oxo-4-hexenoyl-CoA + NADH + H+ (R08094, EC 1.1.1.35). Catalysed by 3-hydroxyacyl-CoA dehydrogenase / enoyl-CoA hydratase / 3-hydroxybutyryl-CoA epimerase: KU6B_12670.
5-Methyl-3-oxo-4-hexenoyl-CoA <=> 3-Methylcrotonyl-CoA. 5-Methyl-3-oxo-4-hexenoyl-CoA + CoA <=> 3-Methylcrotonyl-CoA + Acetyl-CoA (R08095, EC 2.3.1.16). Catalysed by acetyl-CoA acyltransferase: KU6B_13470.
O-Phospho-L-serine <=> 3-Phosphonooxypyruvate. O-Phospho-L-serine + 2-Oxoglutarate <=> 3-Phosphonooxypyruvate + L-Glutamate (R04173, EC 2.6.1.52). Catalysed by phosphoserine aminotransferase: serC (KU6B_51360).
2,3,4,5-Tetrahydrodipicolinate <=> (2S,4S)-4-Hydroxy-2,3,4,5-tetrahydrodipicolinate. 2,3,4,5-Tetrahydrodipicolinate + NAD+ + H2O <=> (2S,4S)-4-Hydroxy-2,3,4,5-tetrahydrodipicolinate + NADH + H+ (R04198, EC 1.17.1.8). Catalysed by 4-hydroxy-tetrahydrodipicolinate reductase: dapB (KU6B_43080).
2,3,4,5-Tetrahydrodipicolinate <=> (2S,4S)-4-Hydroxy-2,3,4,5-tetrahydrodipicolinate. 2,3,4,5-Tetrahydrodipicolinate + NADP+ + H2O <=> (2S,4S)-4-Hydroxy-2,3,4,5-tetrahydrodipicolinate + NADPH + H+ (R04199, EC 1.17.1.8). Catalysed by 4-hydroxy-tetrahydrodipicolinate reductase: dapB.
3-Chloro-cis,cis-muconate <=> Protoanemonin. 3-Chloro-cis,cis-muconate <=> Protoanemonin + Hydrochloric acid + CO2 (R05390, EC 5.5.1.1). Catalysed by muconate cycloisomerase: catB.
Protoanemonin <=> cis-Acetylacrylate. Protoanemonin + H2O <=> cis-Acetylacrylate (R05510, EC 3.1.1.45). Catalysed by carboxymethylenebutenolidase: KU6B_10600, KU6B_25130.
2-Pyrone-4,6-dicarboxylate <=> (1E)-4-Oxobut-1-ene-1,2,4-tricarboxylate. 2-Pyrone-4,6-dicarboxylate + H2O <=> (1E)-4-Oxobut-1-ene-1,2,4-tricarboxylate (R04277, EC 3.1.1.57). Catalysed by 2-pyrone-4,6-dicarboxylate lactonase: KU6B_25090.
2,3,4,5-Tetrahydrodipicolinate <=> N-Succinyl-2-L-amino-6-oxoheptanedioate. Succinyl-CoA + 2,3,4,5-Tetrahydrodipicolinate + H2O <=> CoA + N-Succinyl-2-L-amino-6-oxoheptanedioate (R04365, EC 2.3.1.117). Catalysed by 2,3,4,5-tetrahydropyridine-2,6-dicarboxylate N-succinyltransferase: dapD (KU6B_51520).
N-Succinyl-LL-2,6-diaminoheptanedioate <=> N-Succinyl-2-L-amino-6-oxoheptanedioate. N-Succinyl-LL-2,6-diaminoheptanedioate + 2-Oxoglutarate <=> N-Succinyl-2-L-amino-6-oxoheptanedioate + L-Glutamate (R04475, EC 2.6.1.17). Catalysed by acetylornithine/N-succinyldiaminopimelate aminotransferase: argD (KU6B_40570).
(1E,3E)-4-Hydroxybuta-1,3-diene-1,2,4-tricarboxylate <=> (1E)-4-Oxobut-1-ene-1,2,4-tricarboxylate. (1E)-4-Oxobut-1-ene-1,2,4-tricarboxylate <=> (1E,3E)-4-Hydroxybuta-1,3-diene-1,2,4-tricarboxylate (R07839, EC 5.3.2.8). Catalysed by 4-oxalomesaconate tautomerase: fldA (KU6B_25080), KU6B_53780.
cis-4-Carboxymethylenebut-2-en-4-olide <=> 2-Maleylacetate. cis-4-Carboxymethylenebut-2-en-4-olide + H2O <=> 2-Maleylacetate (R03893, EC 3.1.1.45). Catalysed by carboxymethylenebutenolidase: KU6B_10600, KU6B_25130.
Ethanol <=> Acetaldehyde. Ethanol + 2 Ferricytochrome c <=> 2 Ferrocytochrome c + Acetaldehyde + 2 H+ (R05198, EC 1.1.2.8). Catalysed by alcohol dehydrogenase (cytochrome c): KU6B_53540.
1,2-Dichloroethane <=> 2-Chloroethanol. 1,2-Dichloroethane + H2O <=> 2-Chloroethanol + Hydrochloric acid (R05284, EC 3.8.1.5). Catalysed by haloalkane dehalogenase: KU6B_18090.
2-Chloroethanol <=> Chloroacetaldehyde. 2-Chloroethanol + 2 Ferricytochrome c <=> Chloroacetaldehyde + 2 Ferrocytochrome c + 2 H+ (R05285, EC 1.1.2.8). Catalysed by alcohol dehydrogenase (cytochrome c): KU6B_53540.
Chloroacetaldehyde <=> Chloroacetic acid. Chloroacetaldehyde + NAD+ + H2O <=> Chloroacetic acid + NADH + H+ (R05286, EC 1.2.1.3). Catalysed by aldehyde dehydrogenase (NAD+): KU6B_07590, KU6B_07600, KU6B_42700.
Chloroacetic acid <=> Glycolate. Chloroacetic acid + H2O <=> Glycolate + Hydrochloric acid (R05287, EC 3.8.1.2, 3.8.1.3). Catalysed by 2-haloacid dehalogenase: KU6B_02160, KU6B_44820; haloacetate dehalogenase: KU6B_07070.
4-Methylmuconolactone <=> 3-Methyl-cis,cis-hexadienedioate (R05300, EC 5.5.1.1). Catalysed by muconate cycloisomerase: catB.
trans-1,3-Dichloropropene <=> trans-3-Chloro-2-propene-1-ol. trans-1,3-Dichloropropene + H2O <=> trans-3-Chloro-2-propene-1-ol + Hydrochloric acid (R05367, EC 3.8.1.5). Catalysed by haloalkane dehalogenase: KU6B_18090.
trans-3-Chloro-2-propene-1-ol <=> trans-3-Chloroallyl aldehyde. trans-3-Chloro-2-propene-1-ol + NAD+ <=> trans-3-Chloroallyl aldehyde + NADH + H+ (R05233, EC 1.1.1.1). Catalysed by S-(hydroxymethyl)glutathione dehydrogenase / alcohol dehydrogenase: adhI_1, KU6B_14420, KU6B_44890, adhI_2.
trans-3-Chloroallyl aldehyde <=> trans-3-Chloroacrylic acid. trans-3-Chloroallyl aldehyde + H2O <=> trans-3-Chloroacrylic acid + 2 H+ (R05237, EC 1.2.1.3). Catalysed by aldehyde dehydrogenase (NAD+): KU6B_07590, KU6B_07600, KU6B_42700.
cis-1,3-Dichloropropene <=> cis-3-Chloro-2-propene-1-ol. cis-1,3-Dichloropropene + H2O <=> cis-3-Chloro-2-propene-1-ol + Hydrochloric acid (R05368, EC 3.8.1.5). Catalysed by haloalkane dehalogenase: KU6B_18090.
cis-3-Chloro-2-propene-1-ol <=> cis-3-Chloroallyl aldehyde. cis-3-Chloro-2-propene-1-ol + NAD+ <=> cis-3-Chloroallyl aldehyde + NADH + H+ (R05234, EC 1.1.1.1). Catalysed by S-(hydroxymethyl)glutathione dehydrogenase / alcohol dehydrogenase: adhI_1, KU6B_14420, KU6B_44890, adhI_2.
cis-3-Chloroallyl aldehyde <=> cis-3-Chloroacrylic acid. cis-3-Chloroallyl aldehyde + H2O <=> cis-3-Chloroacrylic acid + 2 H+ (R05238, EC 1.2.1.3). Catalysed by aldehyde dehydrogenase (NAD+): KU6B_07590, KU6B_07600, KU6B_42700.
1,3,4,6-Tetrachloro-1,4-cyclohexadiene <=> 2,4,5-Trichloro-2,5-cyclohexadiene-1-ol. 1,3,4,6-Tetrachloro-1,4-cyclohexadiene + H2O <=> 2,4,5-Trichloro-2,5-cyclohexadiene-1-ol + Hydrochloric acid (R05369, EC 3.8.1.5). Catalysed by haloalkane dehalogenase: KU6B_18090.
2,4,5-Trichloro-2,5-cyclohexadiene-1-ol <=> 2,5-Dichloro-2,5-cyclohexadiene-1,4-diol. 2,4,5-Trichloro-2,5-cyclohexadiene-1-ol + H2O <=> 2,5-Dichloro-2,5-cyclohexadiene-1,4-diol + Hydrochloric acid (R05370, EC 3.8.1.5). Catalysed by haloalkane dehalogenase: KU6B_18090.
2,4-Dichlorophenoxyacetate <=> 2,4-Dichlorophenol. 2,4-Dichlorophenoxyacetate + 2-Oxoglutarate + Oxygen <=> 2,4-Dichlorophenol + Glyoxylate + Succinate + CO2 (R05419, EC 1.14.11.-). Catalysed by 2,4-dichlorophenoxyacetate dioxygenase: tfdA (KU6B_11550).
Benzoylacetyl-CoA <=> Benzoyl-CoA. Benzoylacetyl-CoA + CoA <=> Benzoyl-CoA + Acetyl-CoA (R05506, EC 2.3.1.16). Catalysed by acetyl-CoA acyltransferase: KU6B_13470.
3-(3-Hydroxyphenyl)propanoic acid <=> 3-(2,3-Dihydroxyphenyl)propanoate. 3-(3-Hydroxyphenyl)propanoic acid + Oxygen + NADH + H+ <=> 3-(2,3-Dihydroxyphenyl)propanoate + H2O + NAD+ (R06786, EC 1.14.13.127). Catalysed by 3-(3-hydroxy-phenyl)propionate hydroxylase: KU6B_04760, KU6B_12160.
Phenylpropanoate <=> cis-3-(Carboxy-ethyl)-3,5-cyclo-hexadiene-1,2-diol. Phenylpropanoate + Oxygen + NADH + H+ <=> cis-3-(Carboxy-ethyl)-3,5-cyclo-hexadiene-1,2-diol + NAD+ (R06782, EC 1.14.12.19). Catalysed by 3-phenylpropionate/trans-cinnamate dioxygenase ferredoxin reductase component: KU6B_05030, KU6B_07900, KU6B_55430; 3-phenylpropionate/trans-cinnamate dioxygenase ferredoxin component: KU6B_14660.
4-Chlorophenoxyacetate <=> 4-Chlorophenol. 4-Chlorophenoxyacetate + 2-Oxoglutarate + Oxygen <=> 4-Chlorophenol + Glyoxylate + Succinate + CO2 (R05493, EC 1.14.11.-). Catalysed by 2,4-dichlorophenoxyacetate dioxygenase: tfdA.
4-Chlorocatechol <=> 3-Chloro-cis,cis-muconate. 4-Chlorocatechol + Oxygen <=> 3-Chloro-cis,cis-muconate (R04258, EC 1.13.11.1). Catalysed by catechol 1,2-dioxygenase: KU6B_25180.
cis-2-Chloro-4-carboxymethylenebut-2-en-1,4-olide <=> 2-Chloromaleylacetate. cis-2-Chloro-4-carboxymethylenebut-2-en-1,4-olide + H2O <=> 2-Chloromaleylacetate (R05511, EC 3.1.1.45). Catalysed by carboxymethylenebutenolidase: KU6B_10600, KU6B_25130.
trans-4-Carboxymethylenebut-2-en-4-olide <=> 2-Maleylacetate. trans-4-Carboxymethylenebut-2-en-4-olide + H2O <=> 2-Maleylacetate (R06838, EC 3.1.1.45). Catalysed by carboxymethylenebutenolidase: KU6B_10600, KU6B_25130.
Biuret <=> Urea-1-carboxylate. Biuret + H2O <=> Urea-1-carboxylate + Ammonia (R05563, EC 3.5.1.84). Catalysed by biuret amidohydrolase: KU6B_05590, KU6B_29330.
D-Mannonate <=> 2-Dehydro-3-deoxy-D-gluconate. D-Mannonate <=> 2-Dehydro-3-deoxy-D-gluconate + H2O (R05606, EC 4.2.1.8). Catalysed by mannonate dehydratase: uxuA (KU6B_34050).
Trimethylamine N-oxide <=> Trimethylamine. Trimethylamine + NADPH + H+ + Oxygen <=> Trimethylamine N-oxide + NADP+ + H2O (R05623, EC 1.14.13.148). Catalysed by trimethylamine monooxygenase: KU6B_39800.
Ferulate <=> Feruloyl-CoA. Ferulate + CoA + ATP <=> Feruloyl-CoA + Products of ATP breakdown (R05744, EC 6.2.1.34). Catalysed by trans-feruloyl-CoA synthase: KU6B_33490, KU6B_34300.
(4S,7R)-4-Isopropenyl-7-methyl-2-oxo-oxepanone <=> (3S)-6-Hydroxy-3-isopropenyl-heptanoate. (4S,7R)-4-Isopropenyl-7-methyl-2-oxo-oxepanone + H2O <=> (3S)-6-Hydroxy-3-isopropenyl-heptanoate (R06392, EC 3.1.1.83). Catalysed by epsilon-lactone hydrolase: KU6B_49780, KU6B_59960.
2,5-Dichloro-carboxymethylenebut-2-en-4-olide <=> 2,5-Dichloro-4-oxohex-2-enedioate. 2,5-Dichloro-carboxymethylenebut-2-en-4-olide + H2O <=> 2,5-Dichloro-4-oxohex-2-enedioate (R06835, EC 3.1.1.45). Catalysed by carboxymethylenebutenolidase: KU6B_10600, KU6B_25130.
1-Hydroxymethylnaphthalene <=> 1-Naphthaldehyde. 1-Hydroxymethylnaphthalene + NAD+ <=> 1-Naphthaldehyde + NADH + H+ (R06917, EC 1.1.1.1). Catalysed by S-(hydroxymethyl)glutathione dehydrogenase / alcohol dehydrogenase: adhI_1, KU6B_14420, KU6B_44890, adhI_2.
(2-Naphthyl)methanol <=> 2-Naphthaldehyde. (2-Naphthyl)methanol + NAD+ <=> 2-Naphthaldehyde + NADH + H+ (R06927, EC 1.1.1.1). Catalysed by S-(hydroxymethyl)glutathione dehydrogenase / alcohol dehydrogenase: adhI_1, KU6B_14420, KU6B_44890, adhI_2.
Phenylacetonitrile <=> 2-Phenylacetamide. Phenylacetonitrile + H2O <=> 2-Phenylacetamide (R07854, EC 4.2.1.84). Catalysed by nitrile hydratase subunit alpha: nthA; nitrile hydratase subunit beta: nthB.
2-Phenylacetamide <=> Phenylacetic acid. 2-Phenylacetamide + H2O <=> Phenylacetic acid + Ammonia (R02540, EC 3.5.1.4). Catalysed by amidase: KU6B_06420, KU6B_32120, KU6B_44920, KU6B_57680.
Phenylacetonitrile <=> Phenylacetic acid. Phenylacetonitrile + 2 H2O <=> Phenylacetic acid + Ammonia (R07855, EC 3.5.5.1). Catalysed by nitrilase: KU6B_43580.
beta-1,2,3,4,5,6-Hexachlorocyclohexane <=> beta-2,3,4,5,6-Pentachlorocyclohexanol. beta-1,2,3,4,5,6-Hexachlorocyclohexane + H2O <=> beta-2,3,4,5,6-Pentachlorocyclohexanol + Hydrochloric acid (R07669, EC 3.8.1.5). Catalysed by haloalkane dehalogenase: KU6B_18090.
beta-2,3,4,5,6-Pentachlorocyclohexanol <=> beta-2,3,5,6-Tetrachloro-1,4-cyclohexanediol. beta-2,3,4,5,6-Pentachlorocyclohexanol + H2O <=> beta-2,3,5,6-Tetrachloro-1,4-cyclohexanediol + Hydrochloric acid (R07670, EC 3.8.1.5). Catalysed by haloalkane dehalogenase: KU6B_18090.
Bromoxynil <=> 3,5-Dibromo-4-hydroxybenzamide. Bromoxynil + H2O <=> 3,5-Dibromo-4-hydroxybenzamide (R07780, EC 4.2.1.84). Catalysed by nitrile hydratase subunit alpha: nthA; nitrile hydratase subunit beta: nthB.
Benzonitrile <=> Benzoate. Benzonitrile + 2 H2O <=> Benzoate + Ammonia (R05591, EC 3.5.5.1). Catalysed by nitrilase: KU6B_43580.
Benzonitrile <=> Benzamide. Benzonitrile + H2O <=> Benzamide (R05596, EC 4.2.1.84). Catalysed by nitrile hydratase subunit alpha: nthA; nitrile hydratase subunit beta: nthB.
Benzamide <=> Benzoate. Benzamide + H2O <=> Benzoate + Ammonia (R05590, EC 3.5.1.4). Catalysed by amidase: KU6B_06420, KU6B_32120, KU6B_44920, KU6B_57680.
2,4-Diamino-6-nitrotoluene <=> 2,4-Diamino-6-hydroxylaminotoluene (R08034, EC 1.12.99.6). Catalysed by hydrogenase large subunit: hupL (KU6B_11810); hydrogenase small subunit: hupS (KU6B_11820); uptake hydrogenase small subunit: hupU (KU6B_11850); uptake hydrogenase large subunit: hupV (KU6B_11840).
3-Fluorocatechol <=> 2-Fluoro-cis,cis-muconate. 3-Fluorocatechol + Oxygen <=> 2-Fluoro-cis,cis-muconate (R08114, EC 1.13.11.1). Catalysed by catechol 1,2-dioxygenase: KU6B_25180.
5-Fluoromuconolactone <=> 2-Maleylacetate. 5-Fluoromuconolactone + H2O <=> 2-Maleylacetate + Hydrofluoric acid (R08120, EC 3.1.1.45). Catalysed by carboxymethylenebutenolidase: KU6B_10600, KU6B_25130.
4-Fluorocatechol <=> 3-Fluoro-cis,cis-muconate. 4-Fluorocatechol + Oxygen <=> 3-Fluoro-cis,cis-muconate (R08115, EC 1.13.11.1). Catalysed by catechol 1,2-dioxygenase: KU6B_25180.
3-Fluoro-cis,cis-muconate <=> 4-Fluoromuconolactone (R08116, EC 5.5.1.1). Catalysed by muconate cycloisomerase: catB.
4-Fluoromuconolactone <=> 2-Maleylacetate. 4-Fluoromuconolactone + H2O <=> 2-Maleylacetate + Hydrofluoric acid (R08121, EC 3.1.1.45). Catalysed by carboxymethylenebutenolidase: KU6B_10600, KU6B_25130.
L-Fucose <=> L-Fucono-1,5-lactone. L-Fucose + NAD+ <=> L-Fucono-1,5-lactone + NADH + H+ (R08926, EC 1.1.1.122). Catalysed by D-threo-aldose 1-dehydrogenase: KU6B_44100.
L-Fucono-1,5-lactone <=> L-Fuconate. L-Fucono-1,5-lactone + H2O <=> L-Fuconate (R10689, EC 3.1.1.120). Catalysed by L-fucono-1,5-lactonase: KU6B_26760.
2-Dehydro-3-deoxy-L-fuconate <=> 2,4-Diketo-3-deoxy-L-fuconate. 2-Dehydro-3-deoxy-L-fuconate + NAD+ <=> 2,4-Diketo-3-deoxy-L-fuconate + NADH + H+ (R10690, EC 1.1.1.434). Catalysed by 2-dehydro-3-deoxy-L-fuconate 4-dehydrogenase: KU6B_17220, KU6B_46790.
Tetrachlorocatechol <=> Tetrachloro-cis,cis-muconate. Tetrachlorocatechol + Oxygen <=> Tetrachloro-cis,cis-muconate (R09134, EC 1.13.11.1). Catalysed by catechol 1,2-dioxygenase: KU6B_25180.
2,3,5-Trichlorodienelactone <=> 2,3,5-Trichloromaleylacetate. 2,3,5-Trichlorodienelactone + H2O <=> 2,3,5-Trichloromaleylacetate (R09136, EC 3.1.1.45). Catalysed by carboxymethylenebutenolidase: KU6B_10600, KU6B_25130.
3-Chloro-2-methyldienelactone <=> 3-Chloro-2-methylmaleylacetate. 3-Chloro-2-methyldienelactone + H2O <=> 3-Chloro-2-methylmaleylacetate (R09220, EC 3.1.1.45). Catalysed by carboxymethylenebutenolidase: KU6B_10600, KU6B_25130.
2-Chloro-5-methyl-cis-dienelactone <=> 2-Chloro-5-methylmaleylacetate. 2-Chloro-5-methyl-cis-dienelactone + H2O <=> 2-Chloro-5-methylmaleylacetate (R09222, EC 3.1.1.45). Catalysed by carboxymethylenebutenolidase: KU6B_10600, KU6B_25130.
3-O-Methylgallate <=> Gallate. 3-O-Methylgallate + Tetrahydrofolate <=> Gallate + 5-Methyltetrahydrofolate (R09271, EC 2.1.1.341). Catalysed by vanillate/3-O-methylgallate O-demethylase: gcvT_2.
D-erythro-3-Hydroxyaspartate <=> Glyoxylate + Glycine. D-erythro-3-Hydroxyaspartate <=> Glycine + Glyoxylate (R09718, EC 4.1.3.41). Catalysed by 3-hydroxy-D-aspartate aldolase: KU6B_33590.
1D-chiro-Inositol <=> 1-Keto-D-chiro-inositol. 1D-chiro-Inositol + NAD+ <=> 1-Keto-D-chiro-inositol + NADH + H+ (R09951, EC 1.1.1.369). Catalysed by myo-inositol 2-dehydrogenase / D-chiro-inositol 1-dehydrogenase: KU6B_14690, KU6B_33550.
(2R)-2-Hydroxy-4-(methylsulfanyl)butanoate <=> (2R)-4-(Dimethylsulfaniumyl)-2-hydroxybutanoate. S-Adenosyl-L-methionine + (2R)-2-Hydroxy-4-(methylsulfanyl)butanoate <=> S-Adenosyl-L-homocysteine + (2R)-4-(Dimethylsulfaniumyl)-2-hydroxybutanoate (R12666, EC 2.1.1.373). Catalysed by 2-hydroxy-4-(methylsulfanyl)butanoate S-methyltransferase: KU6B_20890.
D-erythro-3-Hydroxyaspartate <=> Iminoaspartate. D-erythro-3-Hydroxyaspartate <=> Iminoaspartate + H2O (R13464, EC 4.2.1.184). Catalysed by (3S)-3-hydroxy-D-aspartate dehydratase: KU6B_33600.
3,24-Dioxocholest-4-en-26-oyl-CoA <=> 3-Oxochol-4-en-24-oyl-CoA. 3,24-Dioxocholest-4-en-26-oyl-CoA + CoA <=> 3-Oxochol-4-en-24-oyl-CoA + Propanoyl-CoA (R13467, EC 2.3.1.16). Catalysed by acetyl-CoA acyltransferase: KU6B_13470.
3,22-Dioxochol-4-en-24-oyl-CoA <=> 3-Oxopregnene-20-carboxyl-CoA. 3,22-Dioxochol-4-en-24-oyl-CoA + CoA <=> 3-Oxopregnene-20-carboxyl-CoA + Acetyl-CoA (R13471, EC 2.3.1.16). Catalysed by acetyl-CoA acyltransferase: KU6B_13470.
3-[(3aS,4S,5R,7aS)-5-Hydroxy-7a-methyl-1-oxooctahydro-1H-inden-4-yl]-3-oxopropanoyl-CoA <=> (3aS,4S,5R,7aS)-5-Hydroxy-7a-methyl-1-oxooctahydro-1H-indene-4-carboxyl-CoA + Acetyl-CoA. 3-[(3aS,4S,5R,7aS)-5-Hydroxy-7a-methyl-1-oxooctahydro-1H-inden-4-yl]-3-oxopropanoyl-CoA + CoA <=> (3aS,4S,5R,7aS)-5-Hydroxy-7a-methyl-1-oxooctahydro-1H-indene-4-carboxyl-CoA + Acetyl-CoA (R13479, EC 2.3.1.16). Catalysed by acetyl-CoA acyltransferase: KU6B_13470.
9-Carboxy-6-methyl-3,7-dioxononanoyl-CoA <=> 7-Carboxy-4-methyl-5-oxoheptanoyl-CoA. 9-Carboxy-6-methyl-3,7-dioxononanoyl-CoA + CoA <=> 7-Carboxy-4-methyl-5-oxoheptanoyl-CoA + Acetyl-CoA (R13483, EC 2.3.1.16). Catalysed by acetyl-CoA acyltransferase: KU6B_13470.

## Other genes on the map
KU6B_09290: alpha-methylacyl-CoA racemase [K01796; EC 5.1.99.4]
KU6B_43800: RbsD or FucU transporter [K02431; EC 5.1.3.29]
fdx_1 (KU6B_35770): ferredoxin, 2Fe-2S [K04755]
fdx_2 (KU6B_46700): ferredoxin, 2Fe-2S [K04755]
fdx_3 (KU6B_55530): ferredoxin, 2Fe-2S [K04755]
KU6B_02930: 3-keto-5-aminohexanoate cleavage protein [K27848; EC 2.3.1.318]

Name of this pathway: Microbial metabolism in diverse environments - Mameliella alba
KEGG pathway malu01120

## Modules complete in this genome
Ectoine biosynthesis, aspartate => ectoine (M00033)
Pentose phosphate pathway, non-oxidative phase, fructose-6P => ribose-5P (M00007)
Entner-Doudoroff pathway, glucose-6P => glyceraldehyde-3P + pyruvate (M00008)
Ethylmalonyl pathway (M00373)
Assimilatory nitrate reduction, nitrate => ammonia (M00531)
Sulfur oxidation, SOX system, thiosulfate => sulfate (M00595)
Phosphate acetyltransferase-acetate kinase pathway, acetyl-CoA => acetate (M00579)
CAM (Crassulacean acid metabolism), dark (M00168)
CAM (Crassulacean acid metabolism), light (M00169)
